One subsystem of model_Tgondii_sampler (BioSystemsUM/merlinv4_paper), a genome-scale metabolic model of Toxoplasma gondii ME49: 7 reactions and 12 genes.

1. 2 L-Arginine + 4 Oxygen + 3 NADPH + 3 H+ <=> 2 Nitric oxide + 2 L-Citrulline + 3 NADP+ + 4 H2O, EC 1.14.13.39
   2 L-Arginine + 4 Oxygen + 3 H+ + 3 NADPH <-> 4 H2O + 2 Nitric oxide + 3 NADP+ + 2 L-Citrulline  (inside)
   Genes: TGME49_259920
   KEGG R00557

2. L-Glutamate + NAD+ + H2O <=> 2-Oxoglutarate + Ammonia + NADH + H+, EC 1.4.1.2, 1.4.1.3, 1.4.1.14
   L-Glutamate + H2O + NAD+ <-> H+ + Ammonia + NADH + 2-Oxoglutarate  (inside)
   Genes: TGME49_249390
   KEGG R00243

3. L-Glutamate + NADP+ + H2O <=> 2-Oxoglutarate + Ammonia + NADPH + H+, EC 1.4.1.4, 1.4.1.3, 1.4.1.13
   L-Glutamate + H2O + NADP+ <-> H+ + Ammonia + NADPH + 2-Oxoglutarate  (inside)
   Genes: TGME49_293180
   KEGG R00248

4. L-Aspartate + 2-Oxoglutarate <=> Oxaloacetate + L-Glutamate, EC 2.6.1.1
   L-Aspartate + 2-Oxoglutarate <-> L-Glutamate + Oxaloacetate  (inside)
   Genes: TGME49_314295 or TGME49_248600
   KEGG R00355

5. L-Glutamine + H2O <=> L-Glutamate + Ammonia, EC 4.3.3.6, 6.3.5.13, 1.4.1.14, 1.4.1.13, 3.5.1.2, 4.3.2.10, 6.3.4.2, 1.4.7.1, 3.5.1.38, 6.3.5.2, 6.3.5.5, 6.3.5.4
   H2O + L-Glutamine <-> L-Glutamate + Ammonia  (inside)
   Genes: TGME49_281490 or TGME49_253430 or TGME49_299210 or TGME49_281490 or TGME49_230450 or TGME49_237140
   KEGG R00256

6. L-Alanine + 2-Oxoglutarate <=> Pyruvate + L-Glutamate, EC 2.6.1.2
   L-Alanine + 2-Oxoglutarate <-> L-Glutamate + Pyruvate  (inside)
   Genes: TGME49_264030
   KEGG R00258

7. ATP + L-Glutamate + Ammonia <=> ADP + Orthophosphate + L-Glutamine, EC 6.3.1.2
   L-Glutamate + Ammonia + ATP <-> ADP + Orthophosphate + L-Glutamine  (inside)
   Genes: TGME49_273490
   KEGG R00253

Subsystem: Arginine biosynthesis